Transport, Inner Membrane in Escherichia coli str. K-12 substr. MG1655 (part 2 of 2)
Subsystem of iAF1260_with_groups (cnapy-org/metabolic-pathway-maps), a genome-scale metabolic model of Escherichia coli str. K-12 substr. MG1655. It holds 307 reactions and 232 genes.

154. L-aspartate transport in via proton symport (periplasm)
   H+ [periplasm] + L-Aspartate [periplasm] → L-Aspartate [cytosol] + H+ [cytosol]
   Genes: gltP [b4077]

155. Propanal transport via channel (periplasm)
   Propanal [cytosol] ⇌ Propanal [periplasm]

156. Pantothenate sodium symporter (periplasm)
   Sodium [periplasm] + (R)-Pantothenate [periplasm] → Sodium [cytosol] + (R)-Pantothenate [cytosol]
   Genes: panF [b3258]

157. Aerobactin transport via ABC system (periplasm)
   Aerobactin [periplasm] + H2O [cytosol] + ATP [cytosol] → H+ [cytosol] + Phosphate [cytosol] + ADP [cytosol] + Aerobactin [cytosol]
   Genes: fhuB [b0153] and fhuD [b0152] and fhuC [b0151]

158. Orotate transport via proton symport (2 H) (periplasm)
   2 H+ [periplasm] + Orotate [periplasm] → Orotate [cytosol] + 2 H+ [cytosol]
   Genes: dctA [b3528]

159. (R)-Propane-1,2-diol facilitated transport (periplasm)
   (R)-Propane-1,2-diol [periplasm] ⇌ (R)-Propane-1,2-diol [cytosol]

160. 2-Acyl-sn-glycero-3-phosphoethanolamine (n-C18:1) transporter via facilitated diffusion (periplasm)
   2-Acyl-sn-glycero-3-phosphoethanolamine (n-C18:1) [periplasm] → 2-Acyl-sn-glycero-3-phosphoethanolamine (n-C18:1) [cytosol]
   Genes: lplT [b2835]

161. L-asparate transport via proton symport (3 H) (periplasm)
   3 H+ [periplasm] + L-Aspartate [periplasm] → L-Aspartate [cytosol] + 3 H+ [cytosol]
   Genes: dcuA [b4138] or dcuB [b4123]

162. Manganese (Mn+2) transport in via proton symport (periplasm)
   H+ [periplasm] + Mn2+ [periplasm] → Mn2+ [cytosol] + H+ [cytosol]
   Genes: mntH [b2392]

163. Mannose-6-phosphate transport via phosphate antiport (periplasm)
   2 Phosphate [cytosol] + D-Mannose 6-phosphate [periplasm] → 2 Phosphate [periplasm] + D-Mannose 6-phosphate [cytosol]
   Genes: uhpT [b3666]

164. Deoxyinosine transport in via proton symport (periplasm)
   H+ [periplasm] + Deoxyinosine [periplasm] → Deoxyinosine [cytosol] + H+ [cytosol]
   Genes: nupG [b2964]

165. 2-Acyl-sn-glycero-3-phosphatidate (n-C14:0) transporter via facilitated diffusion (periplasm)
   2-tetradecanoyl-sn-glycerol 3-phosphate [periplasm] → 2-tetradecanoyl-sn-glycerol 3-phosphate [cytosol]
   Genes: lplT [b2835]

166. L-phenylalanine reversible transport via proton symport (periplasm)
   H+ [periplasm] + L-Phenylalanine [periplasm] ⇌ H+ [cytosol] + L-Phenylalanine [cytosol]
   Genes: aroP [b0112] or pheP [b0576]

167. Phosphatidylglycerophosphate transport via ABC system (n-C16:0, periplasm)
   H2O [cytosol] + Phosphatidylglycerophosphate (dihexadecanoyl, n-C16:0) [cytosol] + ATP [cytosol] → H+ [cytosol] + Phosphate [cytosol] + ADP [cytosol] + Phosphatidylglycerophosphate (dihexadecanoyl, n-C16:0) [periplasm]
   Genes: msbA [b0914]

168. L-methionine R-oxide transport via ABC system (periplasm)
   L-methionine-R-sulfoxide [periplasm] + H2O [cytosol] + ATP [cytosol] → L-methionine-R-sulfoxide [cytosol] + Phosphate [cytosol] + ADP [cytosol] + H+ [cytosol]

169. L-idonate transport via proton symport, reversible (periplasm), EC 3.6.3
   H+ [periplasm] + L-Idonate [periplasm] ⇌ H+ [cytosol] + L-Idonate [cytosol]
   Genes: idnT [b4265]

170. 1,2 diacylglycerol transport via flipping (periplasm to cytoplasm, n-C18:1)
   1,2-Diacyl-sn-glycerol (dioctadec-11-enoyl, n-C18:1) [periplasm] → 1,2-Diacyl-sn-glycerol (dioctadec-11-enoyl, n-C18:1) [cytosol]

171. Maltose transport via ABC system (periplasm), EC 3.6.3.19
   H2O [cytosol] + ATP [cytosol] + Maltose [periplasm] → Phosphate [cytosol] + ADP [cytosol] + H+ [cytosol] + Maltose [cytosol]
   Genes: malF [b4033] and malG [b4032] and malK [b4035] and malE [b4034]

172. Deoxyguanosine transport in via proton symport (periplasm)
   H+ [periplasm] + Deoxyguanosine [periplasm] → H+ [cytosol] + Deoxyguanosine [cytosol]
   Genes: nupG [b2964]

173. Glycine transport in via proton symport (periplasm)
   H+ [periplasm] + Glycine [periplasm] → H+ [cytosol] + Glycine [cytosol]
   Genes: yeaV [b1801] or cycA [b4208]

174. D-galacturonate transport via proton symport, reversible (periplasm)
   H+ [periplasm] + D-Galacturonate [periplasm] ⇌ D-Galacturonate [cytosol] + H+ [cytosol]
   Genes: exuT [b3093]

175. Nicotinic acid uptake (periplasm)
   Nicotinate [periplasm] → Nicotinate [cytosol]

176. 2-Acyl-sn-glycero-3-phosphoethanolamine (n-C16:0) transporter via facilitated diffusion (periplasm)
   2-Acyl-sn-glycero-3-phosphoethanolamine (n-C16:0) [periplasm] → 2-Acyl-sn-glycero-3-phosphoethanolamine (n-C16:0) [cytosol]
   Genes: lplT [b2835]

177. Enterochelin transport (secretion)
   H+ [periplasm] + Enterochelin [cytosol] → Enterochelin [periplasm] + H+ [cytosol]
   Genes: entS [b0591]

178. L-carnitine outward transport (H+ antiport)
   H+ [periplasm] + L-Carnitine [periplasm] ⇌ L-Carnitine [cytosol] + H+ [cytosol]
   Genes: proP [b4111]

179. D-methionine transport via ABC system (periplasm)
   D-Methionine [periplasm] + H2O [cytosol] + ATP [cytosol] → Phosphate [cytosol] + D-Methionine [cytosol] + ADP [cytosol] + H+ [cytosol]
   Genes: metN [b0199] and metQ [b0197] and metI [b0198]

180. Aspartate transport via proton symport (2 H) (periplasm)
   2 H+ [periplasm] + L-Aspartate [periplasm] → L-Aspartate [cytosol] + 2 H+ [cytosol]
   Genes: dctA [b3528]

181. Deoxyuridine transport in via proton symport (periplasm)
   H+ [periplasm] + Deoxyuridine [periplasm] → Deoxyuridine [cytosol] + H+ [cytosol]
   Genes: nupC [b2393] or nupG [b2964]

182. Galactitol transport via PEP:Pyr PTS (periplasm)
   Galactitol [periplasm] + Phosphoenolpyruvate [cytosol] → Pyruvate [cytosol] + Galactitol 1-phosphate [cytosol]
   Genes: ptsI [b2416] and ptsH [b2415] and gatA [b2094] and gatC [b2092] and gatB [b2093]

183. S-methylmethionine permease (periplasm)
   H+ [periplasm] + S-Methyl-L-methionine [periplasm] → H+ [cytosol] + S-Methyl-L-methionine [cytosol]
   Genes: mmuP [b0260]

184. Thymidine transport in via proton symport (periplasm)
   H+ [periplasm] + Thymidine [periplasm] → Thymidine [cytosol] + H+ [cytosol]
   Genes: nupG [b2964] or nupC [b2393]

185. Thymidine transport in via proton symport (periplasm)
   H+ [periplasm] + Thymidine [periplasm] ⇌ Thymidine [cytosol] + H+ [cytosol]
   Genes: xapB [b2406]

186. Phosphatidate transport via ABC system (n-C18:0, periplasm)
   1,2-dioctadecanoyl-sn-glycerol 3-phosphate [cytosol] + H2O [cytosol] + ATP [cytosol] → 1,2-dioctadecanoyl-sn-glycerol 3-phosphate [periplasm] + Phosphate [cytosol] + ADP [cytosol] + H+ [cytosol]
   Genes: msbA [b0914]

187. 2,3-diaminopropionate transport in via proton symport
   H+ [periplasm] + 2,3-diaminopropionate [periplasm] → H+ [cytosol] + 2,3-diaminopropionate [cytosol]

188. L-asparagine transport via ABC system (periplasm)
   L-Asparagine [periplasm] + H2O [cytosol] + ATP [cytosol] → L-Asparagine [cytosol] + Phosphate [cytosol] + ADP [cytosol] + H+ [cytosol]

189. L-asparagine reversible transport via proton symport (periplasm)
   H+ [periplasm] + L-Asparagine [periplasm] ⇌ L-Asparagine [cytosol] + H+ [cytosol]
   Genes: ansP [b1453]

190. Phosphatidylethanolamine transport via ABC system (n-C16:0, periplasm)
   H2O [cytosol] + Phosphatidylethanolamine (dihexadecanoyl, n-C16:0) [cytosol] + ATP [cytosol] → Phosphatidylethanolamine (dihexadecanoyl, n-C16:0) [periplasm] + H+ [cytosol] + Phosphate [cytosol] + ADP [cytosol]
   Genes: msbA [b0914]

191. Choline transport via proton symport (periplasm)
   H+ [periplasm] + Choline [periplasm] → H+ [cytosol] + Choline [cytosol]
   Genes: betT [b0314] or yeaV [b1801]

192. 2-Acyl-sn-glycero-3-phosphoethanolamine (n-C12:0) transporter via facilitated diffusion (periplasm)
   2-Acyl-sn-glycero-3-phosphoethanolamine (n-C12:0) [periplasm] → 2-Acyl-sn-glycero-3-phosphoethanolamine (n-C12:0) [cytosol]
   Genes: lplT [b2835]

193. 2-Acyl-sn-glycero-3-phosphoethanolamine (n-C14:0) transporter via facilitated diffusion (periplasm)
   2-Acyl-sn-glycero-3-phosphoethanolamine (n-C14:0) [periplasm] → 2-Acyl-sn-glycero-3-phosphoethanolamine (n-C14:0) [cytosol]
   Genes: lplT [b2835]

194. Phosphatidate transport via ABC system (n-C16:1, periplasm)
   1,2-dihexadec-9-enoyl-sn-glycerol 3-phosphate [cytosol] + H2O [cytosol] + ATP [cytosol] → Phosphate [cytosol] + 1,2-dihexadec-9-enoyl-sn-glycerol 3-phosphate [periplasm] + ADP [cytosol] + H+ [cytosol]
   Genes: msbA [b0914]

195. L-lactate reversible transport via proton symport (periplasm)
   H+ [periplasm] + L-Lactate [periplasm] ⇌ H+ [cytosol] + L-Lactate [cytosol]
   Genes: lldP [b3603] or glcA [b2975]

196. Phosphatidylglycerol transport via ABC system (n-C14:0, periplasm)
   Phosphatidylglycerol (ditetradecanoyl, n-C14:0) [cytosol] + H2O [cytosol] + ATP [cytosol] → Phosphate [cytosol] + Phosphatidylglycerol (ditetradecanoyl, n-C14:0) [periplasm] + ADP [cytosol] + H+ [cytosol]
   Genes: msbA [b0914]

197. D-sorbitol transport via PEP:Pyr PTS (periplasm)
   Phosphoenolpyruvate [cytosol] + D-Sorbitol [periplasm] → Pyruvate [cytosol] + D-Sorbitol 6-phosphate [cytosol]
   Genes: ptsI [b2416] and srlE [b2703] and ptsH [b2415] and srlA [b2702] and srlB [b2704]

198. Phosphatidylethanolamine transport via ABC system (n-C14:0, periplasm)
   Phosphatidylethanolamine (ditetradecanoyl, n-C14:0) [cytosol] + H2O [cytosol] + ATP [cytosol] → Phosphatidylethanolamine (ditetradecanoyl, n-C14:0) [periplasm] + Phosphate [cytosol] + ADP [cytosol] + H+ [cytosol]
   Genes: msbA [b0914]

199. L-serine reversible transport via proton symport (periplasm)
   H+ [periplasm] + L-Serine [periplasm] ⇌ L-Serine [cytosol] + H+ [cytosol]
   Genes: sdaC [b2796] or tdcC [b3116]

200. D-Malate transport via proton symport (2 H) (periplasm)
   2 H+ [periplasm] + D-Malate [periplasm] → D-Malate [cytosol] + 2 H+ [cytosol]
   Genes: dctA [b3528]

201. Psicoselysine transport via proton symport (periplasm)
   H+ [periplasm] + Psicoselysine [periplasm] → H+ [cytosol] + Psicoselysine [cytosol]
   Genes: frlA [b3370]

202. Isethionate transport via ABC system (periplasm)
   H2O [cytosol] + Isethionic acid [periplasm] + ATP [cytosol] → H+ [cytosol] + Phosphate [cytosol] + ADP [cytosol] + Isethionic acid [cytosol]
   Genes: (tauA [b0365] and tauC [b0367] and tauB [b0366]) or (ssuC [b0934] and ssuB [b0933] and ssuA [b0936])

203. Phosphatidylglycerol transport via ABC system (n-C18:0, periplasm)
   Phosphatidylglycerol (dioctadecanoyl, n-C18:0) [cytosol] + H2O [cytosol] + ATP [cytosol] → Phosphatidylglycerol (dioctadecanoyl, n-C18:0) [periplasm] + Phosphate [cytosol] + ADP [cytosol] + H+ [cytosol]
   Genes: msbA [b0914]

204. L-aspartate transport via ABC system (periplasm), EC 3.6.3.21
   L-Aspartate [periplasm] + H2O [cytosol] + ATP [cytosol] → L-Aspartate [cytosol] + Phosphate [cytosol] + ADP [cytosol] + H+ [cytosol]
   Genes: gltI [b0655] and gltK [b0653] and gltJ [b0654] and gltL [b0652]

205. N-Acetyl-D-glucosamine transport via PEP:Pyr PTS  (periplasm)
   Phosphoenolpyruvate [cytosol] + N-Acetyl-D-glucosamine [periplasm] → Pyruvate [cytosol] + N-Acetyl-D-glucosamine 6-phosphate [cytosol]
   Genes: (ptsI [b2416] and ptsH [b2415] and crr [b2417] and ptsG [b1101]) or (nagE [b0679] and ptsH [b2415] and ptsI [b2416])

206. Glycine betaine transport via ABC system (periplasm)
   H2O [cytosol] + Glycine betaine [periplasm] + ATP [cytosol] → ADP [cytosol] + Phosphate [cytosol] + Glycine betaine [cytosol] + H+ [cytosol]
   Genes: osmF [b2131] and yehW [b2128] and yehY [b2130] and yehX [b2129]

207. Coprogen transport via ABC system (periplasm)
   Coprogen [periplasm] + H2O [cytosol] + ATP [cytosol] → Coprogen [cytosol] + Phosphate [cytosol] + ADP [cytosol] + H+ [cytosol]
   Genes: fhuB [b0153] and fhuD [b0152] and fhuC [b0151]

208. Adenosine transport in via proton symport (periplasm)
   H+ [periplasm] + Adenosine [periplasm] → H+ [cytosol] + Adenosine [cytosol]
   Genes: nupG [b2964] or nupC [b2393]

209. 3-hydroxycinnamic acid transport via proton symport, reversible (periplasm)
   H+ [periplasm] + 3-hydroxycinnamic acid [periplasm] ⇌ H+ [cytosol] + 3-hydroxycinnamic acid [cytosol]
   Genes: mhpT [b0353]

210. L-serine via sodium symport (periplasm)
   Sodium [periplasm] + L-Serine [periplasm] → L-Serine [cytosol] + Sodium [cytosol]
   Genes: sstT [b3089]

211. Cytidine transport in via proton symport (periplasm)
   H+ [periplasm] + Cytidine [periplasm] → H+ [cytosol] + Cytidine [cytosol]
   Genes: nupG [b2964] or nupC [b2393]

212. Cytidine transport in via proton symport (periplasm)
   H+ [periplasm] + Cytidine [periplasm] ⇌ H+ [cytosol] + Cytidine [cytosol]
   Genes: xapB [b2406]

213. Phosphatidylglycerol transport via ABC system (n-C12:0, periplasm)
   Phosphatidylglycerol (didodecanoyl, n-C12:0) [cytosol] + H2O [cytosol] + ATP [cytosol] → Phosphatidylglycerol (didodecanoyl, n-C12:0) [periplasm] + Phosphate [cytosol] + ADP [cytosol] + H+ [cytosol]
   Genes: msbA [b0914]

214. D-alanyl-D-alanine (DalaDala) transport via ABC system (periplasm)
   D-Alanyl-D-alanine [periplasm] + H2O [cytosol] + ATP [cytosol] → Phosphate [cytosol] + D-Alanyl-D-alanine [cytosol] + ADP [cytosol] + H+ [cytosol]
   Genes: (ddpF [b1483] and ddpC [b1485] and ddpD [b1484] and ddpB [b1486] and ddpA [b1487]) or (dppC [b3542] and dppF [b3540] and dppB [b3543] and dppD [b3541] and dppA [b3544])

215. D-xylose transport via ABC system (periplasm)
   D-Xylose [periplasm] + H2O [cytosol] + ATP [cytosol] → Phosphate [cytosol] + D-Xylose [cytosol] + ADP [cytosol] + H+ [cytosol]
   Genes: xylF [b3566] and xylH [b3568] and xylG [b3567]

216. Sucrose transport via PEP:Pyr  (periplasm)
   Phosphoenolpyruvate [cytosol] + Sucrose [periplasm] → Pyruvate [cytosol] + Sucrose 6-phosphate [cytosol]
   Genes: crr [b2417] and ptsH [b2415] and murP [b2429] and ptsI [b2416]

217. D-galactonate transport via proton symport (periplasm)
   H+ [periplasm] + D-Galactonate [periplasm] → H+ [cytosol] + D-Galactonate [cytosol]
   Genes: dgoT [b3691]

218. Glycine betaine transport via proton symport (periplasm)
   H+ [periplasm] + Glycine betaine [periplasm] → Glycine betaine [cytosol] + H+ [cytosol]
   Genes: yeaV [b1801]

219. Phosphatidylglycerophosphate transport via ABC system (n-C14:0, periplasm)
   Phosphatidylglycerophosphate (ditetradecanoyl, n-C14:0) [cytosol] + H2O [cytosol] + ATP [cytosol] → Phosphatidylglycerophosphate (ditetradecanoyl, n-C14:0) [periplasm] + Phosphate [cytosol] + ADP [cytosol] + H+ [cytosol]
   Genes: msbA [b0914]

220. L-fucose transport via proton symport (periplasm)
   H+ [periplasm] + L-Fucose [periplasm] ⇌ L-Fucose [cytosol] + H+ [cytosol]
   Genes: fucP [b2801]

221. Thymine transport out via proton antiport (periplasm)
   H+ [periplasm] + Thymine [cytosol] → H+ [cytosol] + Thymine [periplasm]

222. L-valine transport via ABC system (periplasm)
   L-Valine [periplasm] + H2O [cytosol] + ATP [cytosol] → Phosphate [cytosol] + L-Valine [cytosol] + ADP [cytosol] + H+ [cytosol]
   Genes: livH [b3457] and livF [b3454] and livG [b3455] and livJ [b3460] and livM [b3456]

223. 3-phenylpropionate transport via proton symport, reversible (periplasm)
   H+ [periplasm] + Phenylpropanoate [periplasm] ⇌ H+ [cytosol] + Phenylpropanoate [cytosol]
   Genes: hcaT [b2536]

224. Phosphatidylethanolamine transport via ABC system (n-C14:1, periplasm)
   H2O [cytosol] + Phosphatidylethanolamine (ditetradec-7-enoyl, n-C14:1) [cytosol] + ATP [cytosol] → H+ [cytosol] + Phosphate [cytosol] + ADP [cytosol] + Phosphatidylethanolamine (ditetradec-7-enoyl, n-C14:1) [periplasm]
   Genes: msbA [b0914]

225. 1,2 diacylglycerol transport via flipping (periplasm to cytoplasm, n-C16:0)
   1,2-Diacyl-sn-glycerol (dihexadecanoyl, n-C16:0) [periplasm] → 1,2-Diacyl-sn-glycerol (dihexadecanoyl, n-C16:0) [cytosol]

226. Xanthosine transport via proton symport (periplasm)
   H+ [periplasm] + Xanthosine [periplasm] ⇌ Xanthosine [cytosol] + H+ [cytosol]
   Genes: xapB [b2406]

227. (S)-Propane-1,2-diol facilitated transport (periplasm)
   (S)-Propane-1,2-diol [periplasm] ⇌ (S)-Propane-1,2-diol [cytosol]

228. D-xylose transport in via proton symport (periplasm)
   H+ [periplasm] + D-Xylose [periplasm] → H+ [cytosol] + D-Xylose [cytosol]
   Genes: xylE [b4031]

229. D-glucuronate transport via proton symport, reversible (periplasm)
   H+ [periplasm] + D-Glucuronate [periplasm] ⇌ D-Glucuronate [cytosol] + H+ [cytosol]
   Genes: kdgT [b3909] or exuT [b3093]

230. D-glucosamine transport via PEP:Pyr PTS (periplasm)
   Phosphoenolpyruvate [cytosol] + D-Glucosamine [periplasm] → Pyruvate [cytosol] + D-Glucosamine 6-phosphate [cytosol]
   Genes: manX [b1817] and ptsI [b2416] and ptsH [b2415] and manY [b1818] and manZ [b1819]

231. 2-dehydro-3-deoxy-D-gluconate transport via proton symport, reversible (periplasm)
   H+ [periplasm] + 2-Dehydro-3-deoxy-D-gluconate [periplasm] ⇌ 2-Dehydro-3-deoxy-D-gluconate [cytosol] + H+ [cytosol]
   Genes: kdgT [b3909]

232. Mannitol transport via PEP:Pyr PTS (periplasm)
   D-Mannitol [periplasm] + Phosphoenolpyruvate [cytosol] → Pyruvate [cytosol] + D-Mannitol 1-phosphate [cytosol]
   Genes: ptsI [b2416] and ptsH [b2415] and mtlA [b3599]

233. L-leucine transport via ABC system (periplasm)
   H2O [cytosol] + L-Leucine [periplasm] + ATP [cytosol] → L-Leucine [cytosol] + H+ [cytosol] + Phosphate [cytosol] + ADP [cytosol]
   Genes: (livK [b3458] and livF [b3454] and livG [b3455] and livH [b3457] and livM [b3456]) or (livJ [b3460] and livF [b3454] and livG [b3455] and livH [b3457] and livM [b3456])

234. Spermidine transport via ABC system (periplasm), EC 3.6.3.31
   Spermidine [periplasm] + H2O [cytosol] + ATP [cytosol] → Phosphate [cytosol] + Spermidine [cytosol] + ADP [cytosol] + H+ [cytosol]
   Genes: (ydcS [b1440] and ydcU [b1442] and ydcV [b1443] and ydcT [b1441]) or (potB [b1125] and potD [b1123] and potC [b1124] and potA [b1126])

235. Urea transport via facilitate diffusion (periplasm)
   Urea [periplasm] ⇌ Urea [cytosol]
   Genes: glpF [b3927]

236. H2s transport (periplasm)
   Hydrogen sulfide [cytosol] → Hydrogen sulfide [periplasm]
   Genes: none (spontaneous)

237. Phosphatidylglycerol transport via ABC system (n-C14:1, periplasm)
   H2O [cytosol] + ATP [cytosol] + Phosphatidylglycerol (ditetradec-7-enoyl, n-C14:1) [cytosol] → Phosphate [cytosol] + ADP [cytosol] + H+ [cytosol] + Phosphatidylglycerol (ditetradec-7-enoyl, n-C14:1) [periplasm]
   Genes: msbA [b0914]

238. L-proline transport via ABC system (periplasm)
   L-Proline [periplasm] + H2O [cytosol] + ATP [cytosol] → Phosphate [cytosol] + L-Proline [cytosol] + ADP [cytosol] + H+ [cytosol]
   Genes: proV [b2677] and proX [b2679] and proW [b2678]

239. Adenosylcobalamin transport via ABC system (periplasm)
   Adenosylcobalamin [periplasm] + H2O [cytosol] + ATP [cytosol] → Phosphate [cytosol] + Adenosylcobalamin [cytosol] + ADP [cytosol] + H+ [cytosol]
   Genes: btuF [b0158] and btuD [b1709] and btuC [b1711]

240. Phosphatidate transport via ABC system (n-C14:1, periplasm)
   H2O [cytosol] + ATP [cytosol] + 1,2-ditetradec-7-enoyl-sn-glycerol 3-phosphate [cytosol] → ADP [cytosol] + Phosphate [cytosol] + H+ [cytosol] + 1,2-ditetradec-7-enoyl-sn-glycerol 3-phosphate [periplasm]
   Genes: msbA [b0914]

241. NMN permease (periplasm)
   NMN [periplasm] → NMN [cytosol]
   Genes: pnuC [b0751]

242. L-carnitine transport via ABC system (periplasm)
   H2O [cytosol] + L-Carnitine [periplasm] + ATP [cytosol] → ADP [cytosol] + Phosphate [cytosol] + L-Carnitine [cytosol] + H+ [cytosol]
   Genes: proX [b2679] and proV [b2677] and proW [b2678]

243. Fructose-6-phosphate transport via phosphate antiport (periplasm)
   2 Phosphate [cytosol] + D-Fructose 6-phosphate [periplasm] → 2 Phosphate [periplasm] + D-Fructose 6-phosphate [cytosol]
   Genes: uhpT [b3666]

244. N-acetyl-D-mannosamine transport via PTS  (periplasm)
   N-Acetyl-D-mannosamine [periplasm] + Phosphoenolpyruvate [cytosol] → Pyruvate [cytosol] + N-Acetyl-D-mannosamine 6-phosphate [cytosol]
   Genes: manZ [b1819] and ptsI [b2416] and ptsH [b2415] and manY [b1818] and manX [b1817]

245. Butanesulfonate transport via ABC system (periplasm)
   Butanesulfonate [periplasm] + H2O [cytosol] + ATP [cytosol] → Butanesulfonate [cytosol] + Phosphate [cytosol] + ADP [cytosol] + H+ [cytosol]
   Genes: (ssuA [b0936] and ssuB [b0933] and ssuC [b0934]) or (tauA [b0365] and tauC [b0367] and tauB [b0366])

246. Carnitine/butyrobetaine antiporter (periplasm)
   L-Carnitine [periplasm] + Gamma-butyrobetaine [cytosol] → L-Carnitine [cytosol] + Gamma-butyrobetaine [periplasm]
   Genes: caiT [b0040]

247. D-fructose transport via PEP:Pyr PTS (periplasm)
   Phosphoenolpyruvate [cytosol] + D-Fructose [periplasm] → D-Fructose 1-phosphate [cytosol] + Pyruvate [cytosol]
   Genes: fruA [b2167] and ptsH [b2415] and ptsI [b2416] and fruB [b2169]

248. Maltose transport via PEP:Pyr PTS (periplasm)
   Phosphoenolpyruvate [cytosol] + Maltose [periplasm] → Maltose 6'-phosphate [cytosol] + Pyruvate [cytosol]
   Genes: crr [b2417] and ptsH [b2415] and malX [b1621] and ptsI [b2416]

249. Methanesulfonate transport via ABC system (periplasm)
   Methanesulfonate [periplasm] + H2O [cytosol] + ATP [cytosol] → Methanesulfonate [cytosol] + Phosphate [cytosol] + ADP [cytosol] + H+ [cytosol]
   Genes: ssuC [b0934] and ssuB [b0933] and ssuA [b0936]

250. L-tyrosine reversible transport via proton symport (periplasm)
   H+ [periplasm] + L-Tyrosine [periplasm] ⇌ H+ [cytosol] + L-Tyrosine [cytosol]
   Genes: pheP [b0576] or tyrP [b1907] or aroP [b0112]

251. D-gluconate transport via proton symport, reversible (periplasm)
   H+ [periplasm] + D-Gluconate [periplasm] ⇌ H+ [cytosol] + D-Gluconate [cytosol]
   Genes: gntP [b4321] or gntU [b4476] or gntT [b3415] or idnT [b4265]

252. D-galactose transport via ABC system (periplasm), EC 3.6.3.17
   D-Galactose [periplasm] + H2O [cytosol] + ATP [cytosol] → D-Galactose [cytosol] + Phosphate [cytosol] + ADP [cytosol] + H+ [cytosol]
   Genes: mglB [b2150] and mglC [b2148] and mglA [b2149]

253. Xanthine transport in via proton symport (periplasm)
   H+ [periplasm] + Xanthine [periplasm] → H+ [cytosol] + Xanthine [cytosol]
   Genes: xanP [b3654]

254. Phosphatidylglycerophosphate transport via ABC system (n-C18:0, periplasm)
   Phosphatidylglycerophosphate (dioctadecanoyl, n-C18:0) [cytosol] + H2O [cytosol] + ATP [cytosol] → Phosphate [cytosol] + Phosphatidylglycerophosphate (dioctadecanoyl, n-C18:0) [periplasm] + ADP [cytosol] + H+ [cytosol]
   Genes: msbA [b0914]

255. Adenine transport via proton symport (reversible) (periplasm)
   H+ [periplasm] + Adenine [periplasm] ⇌ Adenine [cytosol] + H+ [cytosol]
   Genes: xanP [b3654]

256. Phosphatidylethanolamine transport via ABC system (n-C18:0, periplasm)
   Phosphatidylethanolamine (dioctadecanoyl, n-C18:0) [cytosol] + H2O [cytosol] + ATP [cytosol] → Phosphate [cytosol] + Phosphatidylethanolamine (dioctadecanoyl, n-C18:0) [periplasm] + ADP [cytosol] + H+ [cytosol]
   Genes: msbA [b0914]

257. Phosphatidylglycerophosphate transport via ABC system (n-C18:1, periplasm)
   H2O [cytosol] + ATP [cytosol] + Phosphatidylglycerophosphate (dioctadec-11-enoyl, n-C18:1) [cytosol] → ADP [cytosol] + Phosphate [cytosol] + Phosphatidylglycerophosphate (dioctadec-11-enoyl, n-C18:1) [periplasm] + H+ [cytosol]
   Genes: msbA [b0914]

258. L-glutamate transport via ABC system (periplasm), EC 3.6.3.21
   L-Glutamate [periplasm] + H2O [cytosol] + ATP [cytosol] → L-Glutamate [cytosol] + Phosphate [cytosol] + ADP [cytosol] + H+ [cytosol]
   Genes: gltL [b0652] and gltK [b0653] and gltJ [b0654] and gltI [b0655]

259. 2-Acyl-sn-glycero-3-phosphatidate (n-C16:1) transporter via facilitated diffusion (periplasm)
   2-hexadec-9-enoyl-sn-glycerol 3-phosphate [periplasm] → 2-hexadec-9-enoyl-sn-glycerol 3-phosphate [cytosol]
   Genes: lplT [b2835]

260. L-alanine transport via ABC system (periplasm)
   L-Alanine [periplasm] + H2O [cytosol] + ATP [cytosol] → Phosphate [cytosol] + L-Alanine [cytosol] + ADP [cytosol] + H+ [cytosol]
   Genes: livF [b3454] and livH [b3457] and livG [b3455] and livJ [b3460] and livM [b3456]

261. Malate transport via proton symport (3 H) (periplasm)
   3 H+ [periplasm] + L-Malate [periplasm] → L-Malate [cytosol] + 3 H+ [cytosol]
   Genes: dcuA [b4138] or dcuB [b4123]

262. D-alanine transport in via proton symport (periplasm)
   H+ [periplasm] + D-Alanine [periplasm] → H+ [cytosol] + D-Alanine [cytosol]
   Genes: cycA [b4208]

263. Beta-alanine transport in via proton symport (periplasm)
   H+ [periplasm] + Beta-Alanine [periplasm] → Beta-Alanine [cytosol] + H+ [cytosol]
   Genes: cycA [b4208]

264. Uracil transport in via proton symport (periplasm)
   H+ [periplasm] + Uracil [periplasm] → H+ [cytosol] + Uracil [cytosol]
   Genes: uraA [b2497]

265. Uracil transport in via proton symport (periplasm)
   H+ [periplasm] + Uracil [periplasm] ⇌ H+ [cytosol] + Uracil [cytosol]
   Genes: rutG [b1006]

266. Phosphatidylglycerophosphate transport via ABC system (n-C16:1, periplasm)
   Phosphatidylglycerophosphate (dihexadec-9-enoyl, n-C16:1) [cytosol] + H2O [cytosol] + ATP [cytosol] → Phosphatidylglycerophosphate (dihexadec-9-enoyl, n-C16:1) [periplasm] + Phosphate [cytosol] + ADP [cytosol] + H+ [cytosol]
   Genes: msbA [b0914]

267. Acetoacetate transport via proton symport  (periplasm)
   H+ [periplasm] + Acetoacetate [periplasm] ⇌ H+ [cytosol] + Acetoacetate [cytosol]
   Genes: atoE [b2223]

268. Na+/myo-inositol symporter (periplasm)
   Myo-Inositol [periplasm] + Sodium [periplasm] → Myo-Inositol [cytosol] + Sodium [cytosol]
   Genes: yidK [b3679]

269. Phosphatidylglycerophosphate transport via ABC system (n-C12:0, periplasm)
   Phosphatidylglycerophosphate (didodecanoyl, n-C12:0) [cytosol] + H2O [cytosol] + ATP [cytosol] → Phosphate [cytosol] + Phosphatidylglycerophosphate (didodecanoyl, n-C12:0) [periplasm] + ADP [cytosol] + H+ [cytosol]
   Genes: msbA [b0914]

270. Hypoxanthine transport (periplasm)
   Hypoxanthine [periplasm] ⇌ Hypoxanthine [cytosol]

271. H2O transport via diffusion (periplasm)
   H2O [periplasm] ⇌ H2O [cytosol]
   Genes: aqpZ [b0875] (can also be spontaneous)

272. L-xylulose transport in via proton symport (periplasm)
   H+ [periplasm] + L-Xylulose [periplasm] → H+ [cytosol] + L-Xylulose [cytosol]
   Genes: yiaO [b3579] and yiaM [b3577] and yiaN [b3578]

273. Malate transport via proton symport (2 H) (periplasm)
   2 H+ [periplasm] + L-Malate [periplasm] → L-Malate [cytosol] + 2 H+ [cytosol]
   Genes: dctA [b3528]

274. Cyanate transport via proton symport (periplasm)
   H+ [periplasm] + Cyanate [periplasm] → H+ [cytosol] + Cyanate [cytosol]
   Genes: cynX [b0341]

275. L-ascorbate transport via PEP:Pyr PTS (periplasm)
   L-Ascorbate [periplasm] + Phosphoenolpyruvate [cytosol] → Pyruvate [cytosol] + L-ascorbate-6-phosphate [cytosol]
   Genes: ulaA [b4193] and ulaB [b4194] and ptsH [b2415] and ptsI [b2416] and ulaC [b4195]

276. D-allose transport via ABC system (periplasm)
   D-Allose [periplasm] + H2O [cytosol] + ATP [cytosol] → D-Allose [cytosol] + Phosphate [cytosol] + ADP [cytosol] + H+ [cytosol]
   Genes: alsC [b4086] and alsA [b4087] and alsB [b4088]

277. Na+/Proline-L symporter (periplasm)
   Sodium [periplasm] + L-Proline [periplasm] → Sodium [cytosol] + L-Proline [cytosol]
   Genes: putP [b1015]

278. L-methionine S-oxide transport via ABC system (periplasm)
   H2O [cytosol] + ATP [cytosol] + L-Methionine Sulfoxide [periplasm] → Phosphate [cytosol] + ADP [cytosol] + H+ [cytosol] + L-Methionine Sulfoxide [cytosol]

279. O-Acetyl-L-serine export via facilitated transport
   O-Acetyl-L-serine [cytosol] → O-Acetyl-L-serine [periplasm]
   Genes: eamB [b2578] or eamA [b1533]

280. Shikimate transport in via proton symport (periplasm)
   H+ [periplasm] + Shikimate [periplasm] → H+ [cytosol] + Shikimate [cytosol]
   Genes: shiA [b1981]

281. L-arabinose transport via proton symport (periplasm)
   H+ [periplasm] + L-Arabinose [periplasm] ⇌ H+ [cytosol] + L-Arabinose [cytosol]
   Genes: araE [b2841]

282. L-arabinose transport via proton antiport (periplasm)
   H+ [periplasm] + L-Arabinose [cytosol] → H+ [cytosol] + L-Arabinose [periplasm]
   Genes: ydeA [b1528]

283. L-arabinose transport via ABC system (periplasm), EC 3.6.3.17
   H2O [cytosol] + L-Arabinose [periplasm] + ATP [cytosol] → ADP [cytosol] + Phosphate [cytosol] + H+ [cytosol] + L-Arabinose [cytosol]
   Genes: araH [b4460] and araG [b1900] and araF [b1901]

284. Melibiose transport in via antiport (periplasm)
   H+ [periplasm] + Melibiose [cytosol] → H+ [cytosol] + Melibiose [periplasm]
   Genes: ydeA [b1528]

285. Melibiose transport in via symport (periplasm)
   H+ [periplasm] + Melibiose [periplasm] → H+ [cytosol] + Melibiose [cytosol]
   Genes: melB [b4120]

286. D-carnitine outward transport (H+ antiport)
   H+ [periplasm] + D-Carnitine [periplasm] ⇌ H+ [cytosol] + D-Carnitine [cytosol]
   Genes: proP [b4111]

287. L-carnitine/D-carnitine antiporter (periplasm)
   L-Carnitine [periplasm] + D-Carnitine [cytosol] → L-Carnitine [cytosol] + D-Carnitine [periplasm]
   Genes: caiT [b0040]

288. D-carnitine transport via ABC system (periplasm)
   D-Carnitine [periplasm] + H2O [cytosol] + ATP [cytosol] → Phosphate [cytosol] + D-Carnitine [cytosol] + ADP [cytosol] + H+ [cytosol]
   Genes: proX [b2679] and proV [b2677] and proW [b2678]

289. Glutathione export via ABC system (cytoplasm to periplasm)
   H2O [cytosol] + Reduced glutathione [cytosol] + ATP [cytosol] → Phosphate [cytosol] + Reduced glutathione [periplasm] + ADP [cytosol] + H+ [cytosol]
   Genes: cydD [b0887] and cydC [b0886]

290. Reduced glutathione via ABC system (periplasm)
   H2O [cytosol] + Reduced glutathione [periplasm] + ATP [cytosol] → ADP [cytosol] + Phosphate [cytosol] + Reduced glutathione [cytosol] + H+ [cytosol]
   Genes: gsiC [b0831] and gsiA [b0829] and gsiD [b0832] and gsiB [b0830]

291. Lactose transport via proton symport (periplasm)
   H+ [periplasm] + Lactose [periplasm] ⇌ H+ [cytosol] + Lactose [cytosol]
   Genes: lacY [b0343]

292. Lactose transport via proton aniport (periplasm)
   H+ [periplasm] + Lactose [cytosol] → H+ [cytosol] + Lactose [periplasm]
   Genes: setA [b0070] or ydeA [b1528] or setB [b2170]

293. L-lysine transport via ABC system (periplasm), EC 3.6.3.21
   H2O [cytosol] + ATP [cytosol] + L-Lysine [periplasm] → Phosphate [cytosol] + ADP [cytosol] + H+ [cytosol] + L-Lysine [cytosol]
   Genes: hisQ [b2308] and argT [b2310] and hisM [b2307] and hisP [b2306]

294. L-lysine transport out via proton antiport (cytoplasm to periplasm)
   H+ [periplasm] + L-Lysine [cytosol] → H+ [cytosol] + L-Lysine [periplasm]
   Genes: argO [b2923]

295. L-lysine transport in via proton symport (periplasm)
   H+ [periplasm] + L-Lysine [periplasm] → H+ [cytosol] + L-Lysine [cytosol]
   Genes: lysP [b2156]

296. Lysine/Cadaverine antiporter (periplasm)
   H+ [periplasm] + L-Lysine [periplasm] + 1,5-Diaminopentane [cytosol] → L-Lysine [cytosol] + H+ [cytosol] + 1,5-Diaminopentane [periplasm]
   Genes: cadB [b4132]

297. L-cysteine export via facilitated transport
   L-Cysteine [cytosol] → L-Cysteine [periplasm]
   Genes: eamB [b2578] or eamA [b1533]

298. L-cysteine uptake via ABC system (periplasm), EC 3.6.3.21
   L-Cysteine [periplasm] + H2O [cytosol] + ATP [cytosol] → H+ [cytosol] + Phosphate [cytosol] + ADP [cytosol] + L-Cysteine [cytosol]

299. L-cysteine export via ABC system (cytoplasm to periplasm), EC 3.6.3.21
   H2O [cytosol] + L-Cysteine [cytosol] + ATP [cytosol] → L-Cysteine [periplasm] + H+ [cytosol] + Phosphate [cytosol] + ADP [cytosol]
   Genes: cydD [b0887] and cydC [b0886]

300. Formate transport via proton symport (uptake only, periplasm)
   H+ [periplasm] + Formate [periplasm] → H+ [cytosol] + Formate [cytosol]
   Genes: focA [b0904] or focB [b2492]

301. Formate transport via diffusion (cytoplasm to periplasm)
   Formate [cytosol] → Formate [periplasm]
   Genes: focA [b0904] or focB [b2492]

302. Indole transport via proton symport, reversible (periplasm)
   H+ [periplasm] + Indole [periplasm] ⇌ H+ [cytosol] + Indole [cytosol]
   Genes: mtr [b3161]

303. Indole transport via proton symport, irreversible (periplasm)
   H+ [cytosol] + Indole [cytosol] → H+ [periplasm] + Indole [periplasm]
   Genes: acrE [b3265] and acrF [b3266]

304. L-threonine  via sodium symport (periplasm)
   Sodium [periplasm] + L-Threonine [periplasm] → L-Threonine [cytosol] + Sodium [cytosol]
   Genes: sstT [b3089]

305. L-threonine reversible transport via proton symport (periplasm)
   H+ [periplasm] + L-Threonine [periplasm] ⇌ L-Threonine [cytosol] + H+ [cytosol]
   Genes: tdcC [b3116]

306. L-threonine efflux transport via proton antiport (periplasm)
   H+ [periplasm] + L-Threonine [cytosol] → H+ [cytosol] + L-Threonine [periplasm]
   Genes: rhtA [b0813] or rhtC [b3823]

307. L-threonine transport via ABC system (periplasm)
   L-Threonine [periplasm] + H2O [cytosol] + ATP [cytosol] → L-Threonine [cytosol] + Phosphate [cytosol] + ADP [cytosol] + H+ [cytosol]
   Genes: livJ [b3460] and livF [b3454] and livG [b3455] and livH [b3457] and livM [b3456]